A KEGG organism pathway
Organism: Pseudohalocynthiibacter aestuariivivens (Prokaryotes > Bacteria > Alphaproteobacteria > Pseudohalocynthiibacter) (part 1 of 8)
Projected from a reference pathway through KEGG orthologs, so not all of it need apply to this organism.

Reaction sequence 1
Step 1: Acetyl-[acyl-carrier protein] + Malonyl-[acyl-carrier protein] <=> Acetoacetyl-[acp]. Acetyl-[acyl-carrier protein] + Malonyl-[acyl-carrier protein] <=> Acetoacetyl-[acp] + CO2 + Acyl-carrier protein (R04355, EC 2.3.1.179, 2.3.1.41). Catalysed by 3-oxoacyl-[acyl-carrier-protein] synthase I: G5B38_04510; 3-oxoacyl-[acyl-carrier-protein] synthase II: fabF (G5B38_05635).
Step 2: Acetoacetyl-[acp] <=> (3R)-3-Hydroxybutanoyl-[acyl-carrier protein]. (3R)-3-Hydroxybutanoyl-[acyl-carrier protein] + NADP+ <=> Acetoacetyl-[acp] + NADPH + H+ (R04533, EC 1.1.1.100). Catalysed by 3-oxoacyl-[acyl-carrier protein] reductase: G5B38_00925, G5B38_02890, fabG (G5B38_05650), G5B38_07145, G5B38_10780, fabG (G5B38_10805), G5B38_12505, fabG (G5B38_12620), G5B38_17470, G5B38_19310.
Step 3: (3R)-3-Hydroxybutanoyl-[acyl-carrier protein] <=> But-2-enoyl-[acyl-carrier protein]. (3R)-3-Hydroxybutanoyl-[acyl-carrier protein] <=> But-2-enoyl-[acyl-carrier protein] + H2O (R04428, EC 4.2.1.59). Catalysed by 3-hydroxyacyl-[acyl-carrier protein] dehydratase / trans-2-decenoyl-[acyl-carrier protein] isomerase: fabA (G5B38_04525); 3-hydroxyacyl-[acyl-carrier-protein] dehydratase: fabZ (G5B38_01810).
Step 4: But-2-enoyl-[acyl-carrier protein] <=> Butyryl-[acp]. Butyryl-[acp] + NAD+ <=> But-2-enoyl-[acyl-carrier protein] + NADH + H+ (R04429, EC 1.3.1.9). Catalysed by enoyl-[acyl-carrier protein] reductase I: fabI (G5B38_00825), G5B38_04505, fabI (G5B38_18955); enoyl-[acyl-carrier protein] reductase II: G5B38_12400. Alternatively: Butyryl-[acp] + NADP+ <=> But-2-enoyl-[acyl-carrier protein] + NADPH + H+ (R04430, EC 1.3.1.10). Catalysed by enoyl-[acyl-carrier protein] reductase I: fabI, G5B38_04505.
Step 5: Butyryl-[acp] + Malonyl-[acyl-carrier protein] <=> 3-Oxohexanoyl-[acp]. Butyryl-[acp] + Malonyl-[acyl-carrier protein] <=> 3-Oxohexanoyl-[acp] + CO2 + Acyl-carrier protein (R04952, EC 2.3.1.179, 2.3.1.41). Catalysed by 3-oxoacyl-[acyl-carrier-protein] synthase I: G5B38_04510; 3-oxoacyl-[acyl-carrier-protein] synthase II: fabF.
Step 6: 3-Oxohexanoyl-[acp] <=> (3R)-3-Hydroxyhexanoyl-[acyl-carrier protein]. (3R)-3-Hydroxyhexanoyl-[acyl-carrier protein] + NADP+ <=> 3-Oxohexanoyl-[acp] + NADPH + H+ (R04953, EC 1.1.1.100). Catalysed by 3-oxoacyl-[acyl-carrier protein] reductase: G5B38_00925, G5B38_02890, fabG, G5B38_07145, G5B38_10780, G5B38_12505, G5B38_17470, G5B38_19310.
Step 7: (3R)-3-Hydroxyhexanoyl-[acyl-carrier protein] <=> trans-Hex-2-enoyl-[acp]. (3R)-3-Hydroxyhexanoyl-[acyl-carrier protein] <=> trans-Hex-2-enoyl-[acp] + H2O (R04954, EC 4.2.1.59). Catalysed by 3-hydroxyacyl-[acyl-carrier protein] dehydratase / trans-2-decenoyl-[acyl-carrier protein] isomerase: fabA; 3-hydroxyacyl-[acyl-carrier-protein] dehydratase: fabZ.
Step 8: trans-Hex-2-enoyl-[acp] <=> Hexanoyl-[acp]. Hexanoyl-[acp] + NAD+ <=> trans-Hex-2-enoyl-[acp] + NADH + H+ (R04955, EC 1.3.1.9). Catalysed by enoyl-[acyl-carrier protein] reductase I: fabI, G5B38_04505; enoyl-[acyl-carrier protein] reductase II: G5B38_12400. Alternatively: Hexanoyl-[acp] + NADP+ <=> trans-Hex-2-enoyl-[acp] + NADPH + H+ (R04956, EC 1.3.1.10). Catalysed by enoyl-[acyl-carrier protein] reductase I: fabI, G5B38_04505.
Step 9: Hexanoyl-[acp] + Malonyl-[acyl-carrier protein] <=> 3-Oxooctanoyl-[acp]. Hexanoyl-[acp] + Malonyl-[acyl-carrier protein] <=> 3-Oxooctanoyl-[acp] + CO2 + Acyl-carrier protein (R04957, EC 2.3.1.179, 2.3.1.41). Catalysed by 3-oxoacyl-[acyl-carrier-protein] synthase I: G5B38_04510; 3-oxoacyl-[acyl-carrier-protein] synthase II: fabF.
Step 10: 3-Oxooctanoyl-[acp] <=> (3R)-3-Hydroxyoctanoyl-[acyl-carrier protein]. (3R)-3-Hydroxyoctanoyl-[acyl-carrier protein] + NADP+ <=> 3-Oxooctanoyl-[acp] + NADPH + H+ (R04536, EC 1.1.1.100). Catalysed by 3-oxoacyl-[acyl-carrier protein] reductase: G5B38_00925, G5B38_02890, fabG, G5B38_07145, G5B38_10780, G5B38_12505, G5B38_17470, G5B38_19310.
Step 11: (3R)-3-Hydroxyoctanoyl-[acyl-carrier protein] <=> trans-Oct-2-enoyl-[acp]. (3R)-3-Hydroxyoctanoyl-[acyl-carrier protein] <=> trans-Oct-2-enoyl-[acp] + H2O (R04537, EC 4.2.1.59). Catalysed by 3-hydroxyacyl-[acyl-carrier protein] dehydratase / trans-2-decenoyl-[acyl-carrier protein] isomerase: fabA; 3-hydroxyacyl-[acyl-carrier-protein] dehydratase: fabZ.
Step 12: trans-Oct-2-enoyl-[acp] <=> Octanoyl-[acp]. Octanoyl-[acp] + NAD+ <=> trans-Oct-2-enoyl-[acp] + NADH + H+ (R04958, EC 1.3.1.9). Catalysed by enoyl-[acyl-carrier protein] reductase I: fabI, G5B38_04505; enoyl-[acyl-carrier protein] reductase II: G5B38_12400. Alternatively: Octanoyl-[acp] + NADP+ <=> trans-Oct-2-enoyl-[acp] + NADPH + H+ (R04959, EC 1.3.1.10). Catalysed by enoyl-[acyl-carrier protein] reductase I: fabI, G5B38_04505.
Step 13: Octanoyl-[acp] + Malonyl-[acyl-carrier protein] <=> 3-Oxodecanoyl-[acp]. Octanoyl-[acp] + Malonyl-[acyl-carrier protein] <=> 3-Oxodecanoyl-[acp] + CO2 + Acyl-carrier protein (R04960, EC 2.3.1.179, 2.3.1.41). Catalysed by 3-oxoacyl-[acyl-carrier-protein] synthase I: G5B38_04510; 3-oxoacyl-[acyl-carrier-protein] synthase II: fabF.
Step 14: 3-Oxodecanoyl-[acp] <=> (3R)-3-Hydroxydecanoyl-[acyl-carrier protein]. (3R)-3-Hydroxydecanoyl-[acyl-carrier protein] + NADP+ <=> 3-Oxodecanoyl-[acp] + NADPH (R04534, EC 1.1.1.100). Catalysed by 3-oxoacyl-[acyl-carrier protein] reductase: G5B38_00925, G5B38_02890, fabG, G5B38_07145, G5B38_10780, G5B38_12505, G5B38_17470, G5B38_19310.
Step 15: (3R)-3-Hydroxydecanoyl-[acyl-carrier protein] <=> trans-Dec-2-enoyl-[acp]. (3R)-3-Hydroxydecanoyl-[acyl-carrier protein] <=> trans-Dec-2-enoyl-[acp] + H2O (R04535, EC 4.2.1.59). Catalysed by 3-hydroxyacyl-[acyl-carrier protein] dehydratase / trans-2-decenoyl-[acyl-carrier protein] isomerase: fabA; 3-hydroxyacyl-[acyl-carrier-protein] dehydratase: fabZ.
Step 16: trans-Dec-2-enoyl-[acp] <=> Decanoyl-[acp]. Decanoyl-[acp] + NAD+ <=> trans-Dec-2-enoyl-[acp] + NADH + H+ (R04961, EC 1.3.1.9). Catalysed by enoyl-[acyl-carrier protein] reductase I: fabI, G5B38_04505; enoyl-[acyl-carrier protein] reductase II: G5B38_12400. Alternatively: Decanoyl-[acp] + NADP+ <=> trans-Dec-2-enoyl-[acp] + NADPH + H+ (R04962, EC 1.3.1.10). Catalysed by enoyl-[acyl-carrier protein] reductase I: fabI, G5B38_04505.
Step 17: Decanoyl-[acp] + Malonyl-[acyl-carrier protein] <=> 3-Oxododecanoyl-[acp]. Decanoyl-[acp] + Malonyl-[acyl-carrier protein] <=> 3-Oxododecanoyl-[acp] + CO2 + Acyl-carrier protein (R04963, EC 2.3.1.179, 2.3.1.41). Catalysed by 3-oxoacyl-[acyl-carrier-protein] synthase I: G5B38_04510; 3-oxoacyl-[acyl-carrier-protein] synthase II: fabF.
Step 18: 3-Oxododecanoyl-[acp] <=> (3R)-3-Hydroxydodecanoyl-[acyl-carrier protein]. (3R)-3-Hydroxydodecanoyl-[acyl-carrier protein] + NADP+ <=> 3-Oxododecanoyl-[acp] + NADPH + H+ (R04964, EC 1.1.1.100). Catalysed by 3-oxoacyl-[acyl-carrier protein] reductase: G5B38_00925, G5B38_02890, fabG, G5B38_07145, G5B38_10780, G5B38_12505, G5B38_17470, G5B38_19310.
Step 19: (3R)-3-Hydroxydodecanoyl-[acyl-carrier protein] <=> trans-Dodec-2-enoyl-[acp]. (3R)-3-Hydroxydodecanoyl-[acyl-carrier protein] <=> trans-Dodec-2-enoyl-[acp] + H2O (R04965, EC 4.2.1.59). Catalysed by 3-hydroxyacyl-[acyl-carrier protein] dehydratase / trans-2-decenoyl-[acyl-carrier protein] isomerase: fabA; 3-hydroxyacyl-[acyl-carrier-protein] dehydratase: fabZ.
Step 20: trans-Dodec-2-enoyl-[acp] <=> Dodecanoyl-[acyl-carrier protein]. Dodecanoyl-[acyl-carrier protein] + NAD+ <=> trans-Dodec-2-enoyl-[acp] + NADH + H+ (R04724, EC 1.3.1.9). Catalysed by enoyl-[acyl-carrier protein] reductase I: fabI, G5B38_04505; enoyl-[acyl-carrier protein] reductase II: G5B38_12400. Alternatively: Dodecanoyl-[acyl-carrier protein] + NADP+ <=> trans-Dodec-2-enoyl-[acp] + NADPH + H+ (R04725, EC 1.3.1.10). Catalysed by enoyl-[acyl-carrier protein] reductase I: fabI, G5B38_04505.
Step 21: Dodecanoyl-[acyl-carrier protein] + Malonyl-[acyl-carrier protein] <=> 3-Oxotetradecanoyl-[acp]. Dodecanoyl-[acyl-carrier protein] + Malonyl-[acyl-carrier protein] <=> 3-Oxotetradecanoyl-[acp] + CO2 + Acyl-carrier protein (R04726, EC 2.3.1.179, 2.3.1.41). Catalysed by 3-oxoacyl-[acyl-carrier-protein] synthase I: G5B38_04510; 3-oxoacyl-[acyl-carrier-protein] synthase II: fabF.
Step 22: 3-Oxotetradecanoyl-[acp] <=> (3R)-3-Hydroxytetradecanoyl-[acyl-carrier protein]. (3R)-3-Hydroxytetradecanoyl-[acyl-carrier protein] + NADP+ <=> 3-Oxotetradecanoyl-[acp] + NADPH + H+ (R04566, EC 1.1.1.100). Catalysed by 3-oxoacyl-[acyl-carrier protein] reductase: G5B38_00925, G5B38_02890, fabG, G5B38_07145, G5B38_10780, G5B38_12505, G5B38_17470, G5B38_19310.
Step 23: (3R)-3-Hydroxytetradecanoyl-[acyl-carrier protein] <=> trans-Tetradec-2-enoyl-[acp]. (3R)-3-Hydroxytetradecanoyl-[acyl-carrier protein] <=> trans-Tetradec-2-enoyl-[acp] + H2O (R04568, EC 4.2.1.59). Catalysed by 3-hydroxyacyl-[acyl-carrier protein] dehydratase / trans-2-decenoyl-[acyl-carrier protein] isomerase: fabA; 3-hydroxyacyl-[acyl-carrier-protein] dehydratase: fabZ.
Step 24: trans-Tetradec-2-enoyl-[acp] <=> Tetradecanoyl-[acp]. Tetradecanoyl-[acp] + NAD+ <=> trans-Tetradec-2-enoyl-[acp] + NADH + H+ (R04966, EC 1.3.1.9). Catalysed by enoyl-[acyl-carrier protein] reductase I: fabI, G5B38_04505; enoyl-[acyl-carrier protein] reductase II: G5B38_12400. Alternatively: Tetradecanoyl-[acp] + NADP+ <=> trans-Tetradec-2-enoyl-[acp] + NADPH + H+ (R04967, EC 1.3.1.10). Catalysed by enoyl-[acyl-carrier protein] reductase I: fabI, G5B38_04505.
Step 25: Tetradecanoyl-[acp] + Malonyl-[acyl-carrier protein] <=> 3-Oxohexadecanoyl-[acp]. Tetradecanoyl-[acp] + Malonyl-[acyl-carrier protein] <=> 3-Oxohexadecanoyl-[acp] + CO2 + Acyl-carrier protein (R04968, EC 2.3.1.179, 2.3.1.41). Catalysed by 3-oxoacyl-[acyl-carrier-protein] synthase I: G5B38_04510; 3-oxoacyl-[acyl-carrier-protein] synthase II: fabF.
Step 26: 3-Oxohexadecanoyl-[acp] <=> (3R)-3-Hydroxypalmitoyl-[acyl-carrier protein]. (3R)-3-Hydroxypalmitoyl-[acyl-carrier protein] + NADP+ <=> 3-Oxohexadecanoyl-[acp] + NADPH + H+ (R04543, EC 1.1.1.100). Catalysed by 3-oxoacyl-[acyl-carrier protein] reductase: G5B38_00925, G5B38_02890, fabG, G5B38_07145, G5B38_10780, G5B38_12505, G5B38_17470, G5B38_19310.
Step 27: (3R)-3-Hydroxypalmitoyl-[acyl-carrier protein] <=> trans-Hexadec-2-enoyl-[acp]. (3R)-3-Hydroxypalmitoyl-[acyl-carrier protein] <=> trans-Hexadec-2-enoyl-[acp] + H2O (R04544, EC 4.2.1.59). Catalysed by 3-hydroxyacyl-[acyl-carrier protein] dehydratase / trans-2-decenoyl-[acyl-carrier protein] isomerase: fabA; 3-hydroxyacyl-[acyl-carrier-protein] dehydratase: fabZ.
Step 28: trans-Hexadec-2-enoyl-[acp] <=> Hexadecanoyl-[acp]. Hexadecanoyl-[acp] + NAD+ <=> trans-Hexadec-2-enoyl-[acp] + NADH + H+ (R04969, EC 1.3.1.9). Catalysed by enoyl-[acyl-carrier protein] reductase I: fabI, G5B38_04505; enoyl-[acyl-carrier protein] reductase II: G5B38_12400. Alternatively: Hexadecanoyl-[acp] + NADP+ <=> trans-Hexadec-2-enoyl-[acp] + NADPH + H+ (R04970, EC 1.3.1.10). Catalysed by enoyl-[acyl-carrier protein] reductase I: fabI, G5B38_04505.

Reaction sequence 2
Step 1: Acetyl-CoA <=> Acetoacetyl-CoA. 2 Acetyl-CoA <=> CoA + Acetoacetyl-CoA (R00238, EC 2.3.1.9). Catalysed by acetyl-CoA C-acetyltransferase: G5B38_06055, G5B38_08860, G5B38_10200, G5B38_11325, G5B38_14895, G5B38_15880.
Step 2: Acetoacetyl-CoA <=> (R)-3-Hydroxybutanoyl-CoA. (R)-3-Hydroxybutanoyl-CoA + NADP+ <=> Acetoacetyl-CoA + NADPH + H+ (R01977, EC 1.1.1.36). Catalysed by acetoacetyl-CoA reductase: phbB (G5B38_15885).
Step 3: (R)-3-Hydroxybutanoyl-CoA <=> Crotonoyl-CoA. (R)-3-Hydroxybutanoyl-CoA <=> Crotonoyl-CoA + H2O (R03027, EC 4.2.1.55). Catalysed by 3-hydroxybutyryl-CoA dehydratase: G5B38_07970.
Step 4: Crotonoyl-CoA <=> (2S)-Ethylmalonyl-CoA. (2S)-Ethylmalonyl-CoA + NADP+ <=> Crotonoyl-CoA + CO2 + NADPH + H+ (R09291, EC 1.3.1.85). Catalysed by crotonyl-CoA carboxylase/reductase: ccrA (G5B38_14070).
Step 5: (2S)-Ethylmalonyl-CoA <=> (2R)-Ethylmalonyl-CoA (R09979, EC 5.1.99.1). Catalysed by methylmalonyl-CoA/ethylmalonyl-CoA epimerase: mce (G5B38_16915).
Step 6: (2R)-Ethylmalonyl-CoA <=> (2S)-Methylsuccinyl-CoA (R09292, EC 5.4.99.63). Catalysed by ethylmalonyl-CoA mutase: G5B38_14090.
Step 7: (2S)-Methylsuccinyl-CoA <=> 2-Methylfumaryl-CoA. (2S)-Methylsuccinyl-CoA + Electron-transferring flavoprotein <=> 2-Methylfumaryl-CoA + Reduced electron-transferring flavoprotein (R09293, EC 1.3.8.12). Catalysed by (2S)-methylsuccinyl-CoA dehydrogenase: G5B38_16425.
Step 8: 2-Methylfumaryl-CoA <=> L-erythro-3-Methylmalyl-CoA. L-erythro-3-Methylmalyl-CoA <=> 2-Methylfumaryl-CoA + H2O (R05076, EC 4.2.1.148). Catalysed by 2-methylfumaryl-CoA hydratase: G5B38_15505.
Step 9: L-erythro-3-Methylmalyl-CoA <=> Propanoyl-CoA + Glyoxylate. Propanoyl-CoA + Glyoxylate <=> L-erythro-3-Methylmalyl-CoA (R00934, EC 4.1.3.24). Catalysed by malyl-CoA/(S)-citramalyl-CoA lyase: G5B38_01665, G5B38_14245.
Step 10: Glyoxylate <=> L-Malyl-CoA. L-Malyl-CoA <=> Acetyl-CoA + Glyoxylate (R00473, EC 4.1.3.24). Catalysed by malyl-CoA/(S)-citramalyl-CoA lyase: G5B38_01665, G5B38_14245.
Step 11: L-Malyl-CoA <=> (S)-Malate. L-Malyl-CoA + H2O <=> (S)-Malate + CoA (R10612, EC 3.1.2.30). Catalysed by (3S)-malyl-CoA thioesterase: G5B38_15490.
Step 12: From the product of step 9: Propanoyl-CoA <=> (S)-Methylmalonyl-CoA. ATP + Propanoyl-CoA + HCO3- <=> ADP + Orthophosphate + (S)-Methylmalonyl-CoA (R01859, EC 6.4.1.3). Catalysed by propionyl-CoA carboxylase alpha subunit: G5B38_18505; propionyl-CoA carboxylase beta subunit: G5B38_18470.
Step 13: (S)-Methylmalonyl-CoA <=> (R)-Methylmalonyl-CoA. (R)-Methylmalonyl-CoA <=> (S)-Methylmalonyl-CoA (R02765, EC 5.1.99.1). Catalysed by methylmalonyl-CoA/ethylmalonyl-CoA epimerase: mce.
Step 14: (R)-Methylmalonyl-CoA <=> Succinyl-CoA (R00833, EC 5.4.99.2). Catalysed by methylmalonyl-CoA mutase: scpA (G5B38_18520).

Reaction sequence 3
Step 1: beta-D-Glucose 6-phosphate <=> D-Glucono-1,5-lactone 6-phosphate. beta-D-Glucose 6-phosphate + NADP+ <=> D-Glucono-1,5-lactone 6-phosphate + NADPH + H+ (R02736, EC 1.1.1.363, 1.1.1.49). Catalysed by glucose-6-phosphate 1-dehydrogenase: zwf (G5B38_03885). Alternatively: beta-D-Glucose 6-phosphate + NAD+ <=> D-Glucono-1,5-lactone 6-phosphate + NADH + H+ (R10907, EC 1.1.1.363). Catalysed by glucose-6-phosphate 1-dehydrogenase: zwf.
Step 2: D-Glucono-1,5-lactone 6-phosphate <=> 6-Phospho-D-gluconate. D-Glucono-1,5-lactone 6-phosphate + H2O <=> 6-Phospho-D-gluconate (R02035, EC 3.1.1.31). Catalysed by 6-phosphogluconolactonase: pgl (G5B38_03880).
Step 3: 6-Phospho-D-gluconate <=> D-Ribulose 5-phosphate. 6-Phospho-D-gluconate + NADP+ <=> D-Ribulose 5-phosphate + CO2 + NADPH + H+ (R01528, EC 1.1.1.44). Catalysed by 6-phosphogluconate dehydrogenase: gndA (G5B38_17000). Alternatively: 6-Phospho-D-gluconate + NAD+ <=> D-Ribulose 5-phosphate + CO2 + NADH + H+ (R10221, EC 1.1.1.343). Catalysed by 6-phosphogluconate dehydrogenase: gndA.
Step 4: D-Ribulose 5-phosphate <=> D-Xylulose 5-phosphate (R01529, EC 5.1.3.1). Catalysed by ribulose-phosphate 3-epimerase: G5B38_11335.
Step 5: From the product of step 3: D-Ribulose 5-phosphate <=> D-Ribose 5-phosphate. D-Ribose 5-phosphate <=> D-Ribulose 5-phosphate (R01056, EC 5.3.1.6). Catalysed by ribose 5-phosphate isomerase A: rpiA (G5B38_05060); ribose 5-phosphate isomerase B: rpiB (G5B38_13740).
Step 6: D-Ribose 5-phosphate + D-Xylulose 5-phosphate <=> Sedoheptulose 7-phosphate + D-Glyceraldehyde 3-phosphate. Sedoheptulose 7-phosphate + D-Glyceraldehyde 3-phosphate <=> D-Ribose 5-phosphate + D-Xylulose 5-phosphate (R01641, EC 2.2.1.1). Catalysed by transketolase: tkt (G5B38_03725).
Step 7: Sedoheptulose 7-phosphate + D-Glyceraldehyde 3-phosphate <=> D-Erythrose 4-phosphate + D-Fructose 6-phosphate (R08575, EC 2.2.1.2). Catalysed by transaldolase: fsa (G5B38_15035).
Step 8: D-Erythrose 4-phosphate + D-Xylulose 5-phosphate <=> D-Fructose 6-phosphate + D-Glyceraldehyde 3-phosphate. D-Fructose 6-phosphate + D-Glyceraldehyde 3-phosphate <=> D-Erythrose 4-phosphate + D-Xylulose 5-phosphate (R01067, EC 2.2.1.1). Catalysed by transketolase: tkt.
Step 9: D-Fructose 6-phosphate <=> alpha-D-Glucose 6-phosphate. alpha-D-Glucose 6-phosphate <=> D-Fructose 6-phosphate (R13199, EC 5.3.1.9). Catalysed by glucose-6-phosphate isomerase: pgi (G5B38_03875).
Step 10: alpha-D-Glucose 6-phosphate <=> beta-D-Glucose 6-phosphate (R02739, EC 5.3.1.9). Catalysed by glucose-6-phosphate isomerase: pgi.

Reaction sequence 4
Step 1: Acetyl-CoA + Oxaloacetate <=> Citrate. Citrate + CoA <=> Acetyl-CoA + H2O + Oxaloacetate (R00351, EC 2.3.3.1). Catalysed by citrate synthase: gltA (G5B38_00745).
Step 2: Citrate <=> Isocitrate. Citrate <=> cis-Aconitate + H2O (R01325, EC 4.2.1.3). Catalysed by aconitate hydratase A / 2-methylisocitrate dehydratase: acnA (G5B38_05380), acnA (G5B38_07280). Then: Isocitrate <=> cis-Aconitate + H2O (R01900, EC 4.2.1.3). Catalysed by aconitate hydratase A / 2-methylisocitrate dehydratase: acnA. Alternatively: Citrate <=> Isocitrate (R01324, EC 4.2.1.3). Catalysed by aconitate hydratase A / 2-methylisocitrate dehydratase: acnA.
Step 3: Isocitrate <=> 2-Oxoglutarate. Isocitrate + NADP+ <=> Oxalosuccinate + NADPH + H+ (R01899, EC 1.1.1.42). Catalysed by isocitrate dehydrogenase: G5B38_02195, G5B38_02200. Then: Oxalosuccinate <=> 2-Oxoglutarate + CO2 (R00268, EC 1.1.1.42). Catalysed by isocitrate dehydrogenase: G5B38_02195, G5B38_02200. Alternatively: Isocitrate + NADP+ <=> 2-Oxoglutarate + CO2 + NADPH + H+ (R00267, EC 1.1.1.42). Catalysed by isocitrate dehydrogenase: G5B38_02195, G5B38_02200.
Step 4: 2-Oxoglutarate + Enzyme N6-(lipoyl)lysine => [Dihydrolipoyllysine-residue succinyltransferase] S-succinyldihydrolipoyllysine. 2-Oxoglutarate + Thiamin diphosphate <=> 3-Carboxy-1-hydroxypropyl-ThPP + CO2 (R00621, EC 1.2.4.2). Catalysed by 2-oxoglutarate dehydrogenase E1 component: G5B38_15415. Then: 3-Carboxy-1-hydroxypropyl-ThPP + Enzyme N6-(lipoyl)lysine <=> [Dihydrolipoyllysine-residue succinyltransferase] S-succinyldihydrolipoyllysine + Thiamin diphosphate (R03316, EC 1.2.4.2). Catalysed by 2-oxoglutarate dehydrogenase E1 component: G5B38_15415. Alternatively: 2-Oxoglutarate + Enzyme N6-(lipoyl)lysine <=> [Dihydrolipoyllysine-residue succinyltransferase] S-succinyldihydrolipoyllysine + CO2 (R01700, EC 1.2.4.2). Catalysed by 2-oxoglutarate dehydrogenase E1 component: G5B38_15415.
Step 5: [Dihydrolipoyllysine-residue succinyltransferase] S-succinyldihydrolipoyllysine => Succinyl-CoA + Enzyme N6-(dihydrolipoyl)lysine. Succinyl-CoA + Enzyme N6-(dihydrolipoyl)lysine <=> CoA + [Dihydrolipoyllysine-residue succinyltransferase] S-succinyldihydrolipoyllysine (R02570, EC 2.3.1.61). Catalysed by 2-oxoglutarate dehydrogenase E2 component (dihydrolipoamide succinyltransferase): odhB (G5B38_15410).
Step 6: Enzyme N6-(dihydrolipoyl)lysine <=> Enzyme N6-(lipoyl)lysine. Enzyme N6-(dihydrolipoyl)lysine + NAD+ <=> Enzyme N6-(lipoyl)lysine + NADH + H+ (R07618, EC 1.8.1.4). Catalysed by dihydrolipoyl dehydrogenase: lpdA (G5B38_03050), lpdA (G5B38_03200), lpdA (G5B38_08170), G5B38_14880, lpdA (G5B38_15395).
Step 7: Succinyl-CoA <=> Succinate. ATP + Succinate + CoA <=> ADP + Orthophosphate + Succinyl-CoA (R00405, EC 6.2.1.5). Catalysed by succinyl-CoA synthetase alpha subunit: sucD (G5B38_15430); succinyl-CoA synthetase beta subunit: sucC (G5B38_15445).
Step 8: Succinate <=> Fumarate. Quinone + Succinate <=> Hydroquinone + Fumarate (R02164, EC 1.3.5.1). Catalysed by succinate dehydrogenase flavoprotein subunit: G5B38_15530; succinate dehydrogenase iron-sulfur subunit: G5B38_15545; succinate dehydrogenase cytochrome b subunit: sdhC (G5B38_15520); succinate dehydrogenase membrane anchor subunit: sdhD (G5B38_15525).
Step 9: Fumarate <=> (S)-Malate. (S)-Malate <=> Fumarate + H2O (R01082, EC 4.2.1.2). Catalysed by fumarate hydratase, class II: fumC (G5B38_03375).
Step 10: (S)-Malate <=> Oxaloacetate. (S)-Malate + NAD+ <=> Oxaloacetate + NADH + H+ (R00342, EC 1.1.1.37). Catalysed by malate dehydrogenase: mdh (G5B38_15470).

Reaction sequence 5
Step 1: Pyruvate <=> (S)-2-Acetolactate. (S)-2-Acetolactate + CO2 <=> 2 Pyruvate (R00226, EC 2.2.1.6). Catalysed by acetolactate synthase I/II/III large subunit: G5B38_02440, G5B38_04000, G5B38_10890, G5B38_15715, G5B38_19265, G5B38_19275; acetolactate synthase I/III small subunit: ilvN (G5B38_04005).
Step 2: (S)-2-Acetolactate <=> 3-Hydroxy-3-methyl-2-oxobutanoic acid (R05071, EC 1.1.1.86). Catalysed by ketol-acid reductoisomerase: ilvC (G5B38_09550).
Step 3: 3-Hydroxy-3-methyl-2-oxobutanoic acid => (R)-2,3-Dihydroxy-3-methylbutanoate. (R)-2,3-Dihydroxy-3-methylbutanoate + NADP+ <=> 3-Hydroxy-3-methyl-2-oxobutanoic acid + NADPH + H+ (R04440, EC 1.1.1.86). Catalysed by ketol-acid reductoisomerase: ilvC.
* Alternative to steps 2-3: (S)-2-Acetolactate => (R)-2,3-Dihydroxy-3-methylbutanoate. (R)-2,3-Dihydroxy-3-methylbutanoate + NADP+ <=> (S)-2-Acetolactate + NADPH + H+ (R04439, EC 1.1.1.86). Catalysed by ketol-acid reductoisomerase: ilvC.
Step 4: (R)-2,3-Dihydroxy-3-methylbutanoate <=> 3-Methyl-2-oxobutanoic acid. (R)-2,3-Dihydroxy-3-methylbutanoate <=> 3-Methyl-2-oxobutanoic acid + H2O (R04441, EC 4.2.1.9). Catalysed by dihydroxy-acid dehydratase: ilvD (G5B38_14500).
Step 5: 3-Methyl-2-oxobutanoic acid <=> L-Valine. L-Valine + 2-Oxoglutarate <=> 3-Methyl-2-oxobutanoic acid + L-Glutamate (R01214, EC 2.6.1.42). Catalysed by branched-chain amino acid aminotransferase: G5B38_12915, G5B38_14060, G5B38_17165.
Step 6: New starting compound: 2-Oxobutanoate <=> (S)-2-Aceto-2-hydroxybutanoate. Pyruvate + 2-Oxobutanoate <=> (S)-2-Aceto-2-hydroxybutanoate + CO2 (R08648, EC 2.2.1.6). Catalysed by acetolactate synthase I/II/III large subunit: G5B38_02440, G5B38_04000, G5B38_10890, G5B38_15715, G5B38_19265, G5B38_19275; acetolactate synthase I/III small subunit: ilvN.
Step 7: (S)-2-Aceto-2-hydroxybutanoate <=> (R)-3-Hydroxy-3-methyl-2-oxopentanoate (R05069, EC 1.1.1.86). Catalysed by ketol-acid reductoisomerase: ilvC.
Step 8: (R)-3-Hydroxy-3-methyl-2-oxopentanoate => (R)-2,3-Dihydroxy-3-methylpentanoate. (R)-2,3-Dihydroxy-3-methylpentanoate + NADP+ <=> (R)-3-Hydroxy-3-methyl-2-oxopentanoate + NADPH + H+ (R05068, EC 1.1.1.86). Catalysed by ketol-acid reductoisomerase: ilvC.
Step 9: (R)-2,3-Dihydroxy-3-methylpentanoate <=> (S)-3-Methyl-2-oxopentanoic acid. (R)-2,3-Dihydroxy-3-methylpentanoate <=> (S)-3-Methyl-2-oxopentanoic acid + H2O (R05070, EC 4.2.1.9). Catalysed by dihydroxy-acid dehydratase: ilvD.
Step 10: (S)-3-Methyl-2-oxopentanoic acid <=> L-Isoleucine. L-Isoleucine + 2-Oxoglutarate <=> (S)-3-Methyl-2-oxopentanoic acid + L-Glutamate (R02199, EC 2.6.1.42). Catalysed by branched-chain amino acid aminotransferase: G5B38_12915, G5B38_14060, G5B38_17165.

Reaction sequence 6
Step 1: 5-Phospho-alpha-D-ribose 1-diphosphate + L-Glutamine <=> 5-Phosphoribosylamine. 5-Phosphoribosylamine + Diphosphate + L-Glutamate <=> L-Glutamine + 5-Phospho-alpha-D-ribose 1-diphosphate + H2O (R01072, EC 2.4.2.14). Catalysed by amidophosphoribosyltransferase: G5B38_02830.
Step 2: 5-Phosphoribosylamine <=> 5'-Phosphoribosylglycinamide. ATP + 5-Phosphoribosylamine + Glycine <=> ADP + Orthophosphate + 5'-Phosphoribosylglycinamide (R04144, EC 6.3.4.13). Catalysed by phosphoribosylamine---glycine ligase: purD (G5B38_11105).
Step 3: 5'-Phosphoribosylglycinamide <=> 5'-Phosphoribosyl-N-formylglycinamide. 10-Formyltetrahydrofolate + 5'-Phosphoribosylglycinamide <=> Tetrahydrofolate + 5'-Phosphoribosyl-N-formylglycinamide (R04325, EC 2.1.2.2). Catalysed by phosphoribosylglycinamide formyltransferase 1: G5B38_03645.
Step 4: 5'-Phosphoribosyl-N-formylglycinamide <=> 2-(Formamido)-N1-(5'-phosphoribosyl)acetamidine. ATP + 5'-Phosphoribosyl-N-formylglycinamide + L-Glutamine + H2O <=> ADP + Orthophosphate + 2-(Formamido)-N1-(5'-phosphoribosyl)acetamidine + L-Glutamate (R04463, EC 6.3.5.3). Catalysed by phosphoribosylformylglycinamidine synthase subunit PurS: purS (G5B38_03575); phosphoribosylformylglycinamidine synthase subunit PurQ / glutaminase: purQ (G5B38_03570); phosphoribosylformylglycinamidine synthase subunit PurL: purL (G5B38_00635).
Step 5: 2-(Formamido)-N1-(5'-phosphoribosyl)acetamidine <=> Aminoimidazole ribotide. ATP + 2-(Formamido)-N1-(5'-phosphoribosyl)acetamidine <=> ADP + Orthophosphate + Aminoimidazole ribotide (R04208, EC 6.3.3.1). Catalysed by phosphoribosylformylglycinamidine cyclo-ligase: G5B38_03650.
Step 6: Aminoimidazole ribotide <=> 5-Carboxyamino-1-(5-phospho-D-ribosyl)imidazole. ATP + Aminoimidazole ribotide + HCO3- <=> ADP + Orthophosphate + 5-Carboxyamino-1-(5-phospho-D-ribosyl)imidazole (R07404, EC 6.3.4.18). Catalysed by 5-(carboxyamino)imidazole ribonucleotide synthase: G5B38_10410.
Step 7: 5-Carboxyamino-1-(5-phospho-D-ribosyl)imidazole <=> 1-(5-Phospho-D-ribosyl)-5-amino-4-imidazolecarboxylate (R07405, EC 5.4.99.18). Catalysed by 5-(carboxyamino)imidazole ribonucleotide mutase: purE (G5B38_10405).
Step 8: 1-(5-Phospho-D-ribosyl)-5-amino-4-imidazolecarboxylate <=> 1-(5'-Phosphoribosyl)-5-amino-4-(N-succinocarboxamide)-imidazole. ATP + 1-(5-Phospho-D-ribosyl)-5-amino-4-imidazolecarboxylate + L-Aspartate <=> ADP + Orthophosphate + 1-(5'-Phosphoribosyl)-5-amino-4-(N-succinocarboxamide)-imidazole (R04591, EC 6.3.2.6). Catalysed by phosphoribosylaminoimidazole-succinocarboxamide synthase: G5B38_03580.
Step 9: 1-(5'-Phosphoribosyl)-5-amino-4-(N-succinocarboxamide)-imidazole <=> 1-(5'-Phosphoribosyl)-5-amino-4-imidazolecarboxamide. 1-(5'-Phosphoribosyl)-5-amino-4-(N-succinocarboxamide)-imidazole <=> Fumarate + 1-(5'-Phosphoribosyl)-5-amino-4-imidazolecarboxamide (R04559, EC 4.3.2.2). Catalysed by adenylosuccinate lyase: G5B38_07235.
Step 10: 1-(5'-Phosphoribosyl)-5-amino-4-imidazolecarboxamide <=> 1-(5'-Phosphoribosyl)-5-formamido-4-imidazolecarboxamide. 10-Formyltetrahydrofolate + 1-(5'-Phosphoribosyl)-5-amino-4-imidazolecarboxamide <=> Tetrahydrofolate + 1-(5'-Phosphoribosyl)-5-formamido-4-imidazolecarboxamide (R04560, EC 2.1.2.3). Catalysed by phosphoribosylaminoimidazolecarboxamide formyltransferase / IMP cyclohydrolase: purH (G5B38_11530).
Step 11: 1-(5'-Phosphoribosyl)-5-formamido-4-imidazolecarboxamide <=> IMP. IMP + H2O <=> 1-(5'-Phosphoribosyl)-5-formamido-4-imidazolecarboxamide (R01127, EC 3.5.4.10). Catalysed by phosphoribosylaminoimidazolecarboxamide formyltransferase / IMP cyclohydrolase: purH.

Reaction sequence 7
Step 1: L-Aspartate <=> 4-Phospho-L-aspartate. ATP + L-Aspartate <=> ADP + 4-Phospho-L-aspartate (R00480, EC 2.7.2.4). Catalysed by aspartate kinase: G5B38_05915.
Step 2: 4-Phospho-L-aspartate <=> L-Aspartate 4-semialdehyde. L-Aspartate 4-semialdehyde + Orthophosphate + NADP+ <=> 4-Phospho-L-aspartate + NADPH + H+ (R02291, EC 1.2.1.11). Catalysed by aspartate-semialdehyde dehydrogenase: G5B38_07835.
Step 3: L-Aspartate 4-semialdehyde <=> (2S,4S)-4-Hydroxy-2,3,4,5-tetrahydrodipicolinate. L-Aspartate 4-semialdehyde + Pyruvate <=> (2S,4S)-4-Hydroxy-2,3,4,5-tetrahydrodipicolinate + H2O (R10147, EC 4.3.3.7). Catalysed by 4-hydroxy-tetrahydrodipicolinate synthase: G5B38_07115, G5B38_07755, G5B38_11390, G5B38_12000.
Step 4: (2S,4S)-4-Hydroxy-2,3,4,5-tetrahydrodipicolinate <=> 2,3,4,5-Tetrahydrodipicolinate. 2,3,4,5-Tetrahydrodipicolinate + NAD+ + H2O <=> (2S,4S)-4-Hydroxy-2,3,4,5-tetrahydrodipicolinate + NADH + H+ (R04198, EC 1.17.1.8). Catalysed by 4-hydroxy-tetrahydrodipicolinate reductase: G5B38_11485. Alternatively: 2,3,4,5-Tetrahydrodipicolinate + NADP+ + H2O <=> (2S,4S)-4-Hydroxy-2,3,4,5-tetrahydrodipicolinate + NADPH + H+ (R04199, EC 1.17.1.8). Catalysed by 4-hydroxy-tetrahydrodipicolinate reductase: G5B38_11485.
Step 5: 2,3,4,5-Tetrahydrodipicolinate <=> N-Succinyl-2-L-amino-6-oxoheptanedioate. Succinyl-CoA + 2,3,4,5-Tetrahydrodipicolinate + H2O <=> CoA + N-Succinyl-2-L-amino-6-oxoheptanedioate (R04365, EC 2.3.1.117). Catalysed by 2,3,4,5-tetrahydropyridine-2,6-dicarboxylate N-succinyltransferase: dapD (G5B38_10100).
Step 6: N-Succinyl-2-L-amino-6-oxoheptanedioate <=> N-Succinyl-LL-2,6-diaminoheptanedioate. N-Succinyl-LL-2,6-diaminoheptanedioate + 2-Oxoglutarate <=> N-Succinyl-2-L-amino-6-oxoheptanedioate + L-Glutamate (R04475, EC 2.6.1.17). Catalysed by acetylornithine/N-succinyldiaminopimelate aminotransferase: G5B38_16990.
Step 7: N-Succinyl-LL-2,6-diaminoheptanedioate <=> LL-2,6-Diaminoheptanedioate. N-Succinyl-LL-2,6-diaminoheptanedioate + H2O <=> Succinate + LL-2,6-Diaminoheptanedioate (R02734, EC 3.5.1.18). Catalysed by succinyl-diaminopimelate desuccinylase: G5B38_00970, G5B38_06460, G5B38_07050, G5B38_07055, G5B38_10170, G5B38_14960, G5B38_20965.
Step 8: LL-2,6-Diaminoheptanedioate <=> meso-2,6-Diaminoheptanedioate (R02735, EC 5.1.1.7). Catalysed by diaminopimelate epimerase: G5B38_10015.
Step 9: meso-2,6-Diaminoheptanedioate <=> L-Lysine. meso-2,6-Diaminoheptanedioate <=> L-Lysine + CO2 (R00451, EC 4.1.1.20). Catalysed by diaminopimelate decarboxylase: lysA (G5B38_13285).

Reaction sequence 8
Step 1: Cob(II)yrinate a,c diamide <=> Adenosyl cobyrinate a,c diamide. 2 ATP + 2 Cob(II)yrinate a,c diamide + [Reduced NADPH---hemoprotein reductase] <=> 2 Triphosphate + 2 Adenosyl cobyrinate a,c diamide + [Oxidized NADPH---hemoprotein reductase] (R12184, EC 2.5.1.17). Catalysed by cob(I)alamin adenosyltransferase: G5B38_16495; cob(I)alamin adenosyltransferase: cobO (G5B38_16105).
Step 2: Adenosyl cobyrinate a,c diamide <=> Adenosyl cobyrinate hexaamide. Adenosyl cobyrinate a,c diamide + 4 L-Glutamine + 4 ATP + 4 H2O <=> Adenosyl cobyrinate hexaamide + 4 L-Glutamate + 4 Orthophosphate + 4 ADP (R05225, EC 6.3.5.10). Catalysed by adenosylcobyric acid synthase: G5B38_07515.
Step 3: Adenosyl cobyrinate hexaamide <=> Adenosyl cobinamide. ATP + Adenosyl cobyrinate hexaamide + (R)-1-Aminopropan-2-ol <=> ADP + Orthophosphate + Adenosyl cobinamide (R07302, EC 6.3.1.10). Catalysed by adenosylcobinamide-phosphate synthase: G5B38_16170.
Step 4: Adenosyl cobinamide <=> Adenosyl cobinamide phosphate. Adenosyl cobinamide + ATP <=> Adenosyl cobinamide phosphate + ADP (R05221, EC 2.7.1.156). Catalysed by adenosylcobinamide kinase / adenosylcobinamide-phosphate guanylyltransferase: cobU (G5B38_13320). Alternatively: Adenosyl cobinamide + GTP <=> Adenosyl cobinamide phosphate + GDP (R06558, EC 2.7.1.156). Catalysed by adenosylcobinamide kinase / adenosylcobinamide-phosphate guanylyltransferase: cobU.
* Alternative to steps 3-4: Adenosyl cobyrinate hexaamide <=> Adenosyl cobinamide phosphate. Adenosyl cobyrinate hexaamide + D-1-Aminopropan-2-ol O-phosphate + ATP <=> Adenosyl cobinamide phosphate + ADP + Orthophosphate (R06529, EC 6.3.1.10). Catalysed by adenosylcobinamide-phosphate synthase: G5B38_16170.
Step 5: Adenosyl cobinamide phosphate <=> Adenosine-GDP-cobinamide. Adenosyl cobinamide phosphate + GTP <=> Adenosine-GDP-cobinamide + Diphosphate (R05222, EC 2.7.7.62). Catalysed by adenosylcobinamide kinase / adenosylcobinamide-phosphate guanylyltransferase: cobU.

The pathway described above: Metabolic pathways - Pseudohalocynthiibacter aestuariivivens
KEGG pathway paed01100
Class: Pathway map
